folate polyglutamylation in an organism or community that the file does not name
Subsystem of GCA_025147485.1 (dienerlab/2026_strain_course), a genome-scale metabolic model of an organism or community that the file does not name. It holds 7 reactions and 3 genes.

1. 7,8-dihydropteroate:L-glutamate ligase (ADP-forming) (rxn01603_c0), EC 6.3.2.12
   ATP + L-Glutamate + Dihydropteroate -> H+ + ADP + Phosphate + Dihydrofolate  (cytosol)
   Genes: CP102263_1_3328

2. Tetrahydrofolate:L-glutamate gamma-ligase (ADP-forming) (rxn00689_c0), EC 6.3.2.17
   ATP + L-Glutamate + Tetrahydrofolate -> H+ + ADP + Phosphate + THF-L-glutamate  (cytosol)
   Genes: CP102263_1_3328

3. Formate:tetrahydrofolate ligase (ADP-forming) (rxn00690_c0), EC 6.3.4.3
   ATP + Formate + Tetrahydrofolate -> ADP + Phosphate + 10-Formyltetrahydrofolate  (cytosol)
   Genes: CP102263_1_2813

4. 10-Formyltetrahydrofolate:L-glutamate ligase (ADP-forming) (rxn01210_c0), EC 6.3.2.12
   ATP + L-Glutamate + 10-Formyltetrahydrofolate -> H+ + ADP + Phosphate + 10-Formyl-THF-L-glutamate  (cytosol)
   Genes: CP102263_1_3328

5. 10-Formyltetrahydrofolyl L-glutamate:L-glutamate gamma-ligase (ADP-forming) (rxn06882_c0), EC 6.3.2.17
   ATP + L-Glutamate + 10-Formyl-THF-L-glutamate -> H+ + ADP + Phosphate + 10-Formyl-THF-polyglutamate  (cytosol)
   Genes: CP102263_1_3328

6. 5,10-Methylenetetrahydrofolate:glycine hydroxymethyltransferase (rxn00692_c0), EC 2.1.2.1
   H2O + Glycine + 5-10-Methylenetetrahydrofolate <-> L-Serine + Tetrahydrofolate  (cytosol)
   Genes: CP102263_1_2814

7. 5,10-methylenetetrahydromethanopterin:glycine hydroxymethyltransferase (rxn15964_c0), EC 2.1.2.1
   L-Serine + H4MPT -> H2O + Glycine + 5,10-Methylenetetrahydromethanopterin  (cytosol)
   Genes: CP102263_1_2814 Closed in the default model.